# Cardiolipin Biosynthesis CL(16:1(9Z)/20:4(5Z,8Z,11Z,14Z)/22:5(7Z,10Z,13Z,16Z,19Z)/20:3(11Z,14Z,17Z)) (SMP0211136)

Organism: Homo sapiens
Category: Metabolite Pathway / Metabolic

## Summary
Cardiolipin (CL) is an important component of the inner mitochondrial membrane where it constitutes about 20% of the total lipid composition. It is essential for the optimal function of numerous enzymes that are involved in mitochondrial energy metabolism (Wikipedia). Cardiolipin biosynthesis occurs mainly in the mitochondria, but there also exists an alternative synthesis route for CDP-diacylglycerol that takes place in the endoplasmic reticulum. This second route may supplement this pathway. All membrane-localized enzymes are coloured dark green in the image. First, dihydroxyacetone phosphate (or glycerone phosphate) from glycolysis is used by the cytosolic enzyme glycerol-3-phosphate dehydrogenase [NAD(+)] to synthesize sn-glycerol 3-phosphate. Second, the mitochondrial outer membrane enzyme glycerol-3-phosphate acyltransferase esterifies an acyl-group to the sn-1 position of sn-glycerol 3-phosphate to form 1-acyl-sn-glycerol 3-phosphate (lysophosphatidic acid or LPA). Third, the enzyme 1-acyl-sn-glycerol-3-phosphate acyltransferase converts LPA into phosphatidic acid (PA or 1,2-diacyl-sn-glycerol 3-phosphate) by esterifying an acyl-group to the sn-2 position of the glycerol backbone. PA is then transferred to the inner mitochondrial membrane to continue cardiolipin synthesis. Fourth, magnesium-dependent phosphatidate cytidylyltransferase catalyzes the conversion of PA into CDP-diacylglycerol. Fifth, CDP-diacylglycerol--glycerol-3-phosphate 3-phosphatidyltransferase synthesizes phosphatidylglycerophosphate (PGP). Sixth, phosphatidylglycerophosphatase and protein-tyrosine phosphatase dephosphorylates PGP to form phosphatidylglycerol (PG). Last, cardiolipin synthase catalyzes the synthesis of cardiolipin by transferring a phosphatidyl group from a second CDP-diacylglycerol to PG. It requires a divalent metal cation cofactor.

## Proteins
Glycerol-3-phosphate dehydrogenase [NAD(+)], cytoplasmic (GPD1, P21695); 1-Acyl-sn-glycerol-3-phosphate acyltransferase epsilon (AGPAT5, Q9NUQ2); Phosphatidate cytidylyltransferase 2 (CDS2, O95674); CDP-diacylglycerol--glycerol-3-phosphate 3-phosphatidyltransferase, mitochondrial (PGS1, Q32NB8); Phosphatidylglycerophosphatase and protein-tyrosine phosphatase 1 (PTPMT1, Q8WUK0); Cardiolipin synthase (CRLS1, Q9UJA2); Glycerol-3-phosphate acyltransferase

## Genes in the diagram
GPAM

## Metabolites
Arachidonyl-CoA; CDP-DG(16:1(9Z)/20:4(5Z,8Z,11Z,14Z)); Coenzyme A; Cytidine monophosphate; Cytidine triphosphate; Dihydroxyacetone phosphate; Glycerol 3-phosphate; Hydrogen Ion; LysoPA(16:1(9Z)/0:0); NAD; NADH; PA(16:1(9Z)/20:4(5Z,8Z,11Z,14Z)); PG(16:0/16:0); PGP(16:1(9Z)/20:4(5Z,8Z,11Z,14Z)); Phosphate; Pyrophosphate; Water

## Reactions among these elements
1. Dihydroxyacetone phosphate + NADH => Glycerol 3-phosphate + NAD; catalysed by Glycerol-3-phosphate dehydrogenase [NAD(+)], cytoplasmic (GPD1)
2. LysoPA(16:1(9Z)/0:0) + Arachidonyl-CoA => PA(16:1(9Z)/20:4(5Z,8Z,11Z,14Z)) + Coenzyme A; catalysed by 1-Acyl-sn-glycerol-3-phosphate acyltransferase epsilon (AGPAT5)
3. Cytidine triphosphate + PA(16:1(9Z)/20:4(5Z,8Z,11Z,14Z)) => Pyrophosphate + CDP-DG(16:1(9Z)/20:4(5Z,8Z,11Z,14Z)); catalysed by Phosphatidate cytidylyltransferase 2 (CDS2)
4. CDP-DG(16:1(9Z)/20:4(5Z,8Z,11Z,14Z)) + Glycerol 3-phosphate => PGP(16:1(9Z)/20:4(5Z,8Z,11Z,14Z)) + Cytidine monophosphate; catalysed by CDP-diacylglycerol--glycerol-3-phosphate 3-phosphatidyltransferase, mitochondrial (PGS1)

## References
PMID 16678169, PMID 21173190, PMID 22409430, PMID 18238778, PMID 24549054, PMID 7772607, PMID 14702039, PMID 17974005